One subsystem of Psychrobacter_sp__A19_bc63__testmultiplegenomes_RAST_fbamodel_SEED_model (TheMEMOLab/SalmonMicrobialGenomeAtlas_SMGA), a genome-scale metabolic model of Psychrobacter sp.: 104 reactions and 133 genes.
The model file names no subsystems; reactions are grouped by the subsystem or pathway that their identifiers have in BiGG, VMH, KEGG or MetaCyc, so a group may be only a fragment of its pathway.

1. hydrogenase (ubiquinone-8: 2 protons) (periplasm), EC 1.18.99.1
   2 H+ [cytosol_0] + H2 [cytosol_0] + Ubiquinone-8 [cytosol_0] -> 2 H+ [extracellular_0] + Ubiquinol-8 [cytosol_0]
   Genes: Psychrobacter_sp._A19_bc63__testmultiplegenomes.RAST.CDS.2317

2. NAD(P) transhydrogenase (periplasm), EC 1.6.1.1
   NADH [cytosol_0] + NADP [cytosol_0] + 2 H+ [extracellular_0] -> NAD [cytosol_0] + NADPH [cytosol_0] + 2 H+ [cytosol_0]
   Genes: Psychrobacter_sp._A19_bc63__testmultiplegenomes.RAST.CDS.644 or (Psychrobacter_sp._A19_bc63__testmultiplegenomes.RAST.CDS.645 or Psychrobacter_sp._A19_bc63__testmultiplegenomes.RAST.CDS.646) or Psychrobacter_sp._A19_bc63__testmultiplegenomes.RAST.CDS.643 or Psychrobacter_sp._A19_bc63__testmultiplegenomes.RAST.CDS.1142

3. Ammonia transport via diffusion
   NH3 [extracellular_0] <-> NH3 [cytosol_0]
   Genes: Psychrobacter_sp._A19_bc63__testmultiplegenomes.RAST.CDS.3246

4. phosphate transporting ATPase, EC 3.6.3.27, 3.A.1.7.-, 7.3.2.1
   H2O [cytosol_0] + ATP [cytosol_0] + Phosphate [extracellular_0] -> ADP [cytosol_0] + 2 Phosphate [cytosol_0] + H+ [cytosol_0]
   Genes: (Psychrobacter_sp._A19_bc63__testmultiplegenomes.RAST.CDS.3663 or Psychrobacter_sp._A19_bc63__testmultiplegenomes.RAST.CDS.3662) or Psychrobacter_sp._A19_bc63__testmultiplegenomes.RAST.CDS.3664 or (Psychrobacter_sp._A19_bc63__testmultiplegenomes.RAST.CDS.3666 or Psychrobacter_sp._A19_bc63__testmultiplegenomes.RAST.CDS.3667) or Psychrobacter_sp._A19_bc63__testmultiplegenomes.RAST.CDS.3665

5. NADH dehydrogenase (ubiquinone-8 & 3.5 protons), EC 1.6.5.3
   NADH [cytosol_0] + 4.5 H+ [cytosol_0] + Ubiquinone-8 [cytosol_0] -> NAD [cytosol_0] + 3.5 H+ [extracellular_0] + Ubiquinol-8 [cytosol_0]
   Genes: Psychrobacter_sp._A19_bc63__testmultiplegenomes.RAST.CDS.690 and (Psychrobacter_sp._A19_bc63__testmultiplegenomes.RAST.CDS.705 or Psychrobacter_sp._A19_bc63__testmultiplegenomes.RAST.CDS.704) and Psychrobacter_sp._A19_bc63__testmultiplegenomes.RAST.CDS.701 and Psychrobacter_sp._A19_bc63__testmultiplegenomes.RAST.CDS.707 and Psychrobacter_sp._A19_bc63__testmultiplegenomes.RAST.CDS.702 and (Psychrobacter_sp._A19_bc63__testmultiplegenomes.RAST.CDS.693 or Psychrobacter_sp._A19_bc63__testmultiplegenomes.RAST.CDS.692) and Psychrobacter_sp._A19_bc63__testmultiplegenomes.RAST.CDS.694 and Psychrobacter_sp._A19_bc63__testmultiplegenomes.RAST.CDS.703 and Psychrobacter_sp._A19_bc63__testmultiplegenomes.RAST.CDS.700 and (Psychrobacter_sp._A19_bc63__testmultiplegenomes.RAST.CDS.692 or Psychrobacter_sp._A19_bc63__testmultiplegenomes.RAST.CDS.693) and (Psychrobacter_sp._A19_bc63__testmultiplegenomes.RAST.CDS.697 or Psychrobacter_sp._A19_bc63__testmultiplegenomes.RAST.CDS.698 or Psychrobacter_sp._A19_bc63__testmultiplegenomes.RAST.CDS.699) and Psychrobacter_sp._A19_bc63__testmultiplegenomes.RAST.CDS.691 and Psychrobacter_sp._A19_bc63__testmultiplegenomes.RAST.CDS.706 and (Psychrobacter_sp._A19_bc63__testmultiplegenomes.RAST.CDS.696 or Psychrobacter_sp._A19_bc63__testmultiplegenomes.RAST.CDS.695)

6. L-lactate reversible transport via proton symport
   H+ [extracellular_0] + L-Lactate [extracellular_0] <-> H+ [cytosol_0] + L-Lactate [cytosol_0]
   Genes: Psychrobacter_sp._A19_bc63__testmultiplegenomes.RAST.CDS.1683

7. Inorganic phosphate transporter, EC 2.A.20.-.-
   Phosphate [cytosol_0] + H+ [cytosol_0] -> Phosphate [extracellular_0] + H+ [extracellular_0]
   Genes: Psychrobacter_sp._A19_bc63__testmultiplegenomes.RAST.CDS.1036

8. Nitrate reductase (Menaquinol-8) (periplasm)
   2 H+ [cytosol_0] + Nitrate [cytosol_0] + Menaquinol 8 [cytosol_0] -> H2O [cytosol_0] + 2 H+ [extracellular_0] + Nitrite [cytosol_0] + Menaquinone 8 [cytosol_0]
   Genes: Psychrobacter_sp._A19_bc63__testmultiplegenomes.RAST.CDS.1801 or Psychrobacter_sp._A19_bc63__testmultiplegenomes.RAST.CDS.1800

9. Transport of a ketoglutarate extracellular, EC 2.A.1.6.-
   2-Oxoglutarate [extracellular_0] + H+ [extracellular_0] <-> 2-Oxoglutarate [cytosol_0] + H+ [cytosol_0]
   Genes: Psychrobacter_sp._A19_bc63__testmultiplegenomes.RAST.CDS.2735

10. sulfate transport in via proton symport, EC 2.A.53.-.-
   Sulfate [extracellular_0] + H+ [extracellular_0] <-> Sulfate [cytosol_0] + H+ [cytosol_0]
   Genes: Psychrobacter_sp._A19_bc63__testmultiplegenomes.RAST.CDS.2820 or Psychrobacter_sp._A19_bc63__testmultiplegenomes.RAST.CDS.3242 or Psychrobacter_sp._A19_bc63__testmultiplegenomes.RAST.CDS.3243 or Psychrobacter_sp._A19_bc63__testmultiplegenomes.RAST.CDS.2819

11. O2 transport via diffusion
   O2 [extracellular_0] -> O2 [cytosol_0]
   Genes: unknown gene

12. Nitrate reductase cytochrome-c type (2 protons translocated)
   3 H+ [extracellular_0] + Nitrate [cytosol_0] + Cytochrome-C-red [cytosol_0] -> H2O [cytosol_0] + Nitrite [cytosol_0] + Cytochrome-C-ox [cytosol_0]
   Genes: (Psychrobacter_sp._A19_bc63__testmultiplegenomes.RAST.CDS.1802 or Psychrobacter_sp._A19_bc63__testmultiplegenomes.RAST.CDS.1805) or (Psychrobacter_sp._A19_bc63__testmultiplegenomes.RAST.CDS.1800 or Psychrobacter_sp._A19_bc63__testmultiplegenomes.RAST.CDS.1801)

13. CO2 transporter via diffusion
   CO2 [extracellular_0] <-> CO2 [cytosol_0]
   Genes: unknown gene

14. Methane Transport
   Methane [extracellular_0] <-> Methane [cytosol_0]
   Genes: unknown gene

15. Proton sodium antiport
   2 H+ [cytosol_0] + Na+ [extracellular_0] <-> 2 H+ [extracellular_0] + Na+ [cytosol_0]
   Genes: Psychrobacter_sp._A19_bc63__testmultiplegenomes.RAST.CDS.2188 or Psychrobacter_sp._A19_bc63__testmultiplegenomes.RAST.CDS.1301 or (Psychrobacter_sp._A19_bc63__testmultiplegenomes.RAST.CDS.3659 or Psychrobacter_sp._A19_bc63__testmultiplegenomes.RAST.CDS.3660) or Psychrobacter_sp._A19_bc63__testmultiplegenomes.RAST.CDS.1194 or Psychrobacter_sp._A19_bc63__testmultiplegenomes.RAST.CDS.1194 or Psychrobacter_sp._A19_bc63__testmultiplegenomes.RAST.CDS.3321 or Psychrobacter_sp._A19_bc63__testmultiplegenomes.RAST.CDS.2885 or Psychrobacter_sp._A19_bc63__testmultiplegenomes.RAST.CDS.2872 or Psychrobacter_sp._A19_bc63__testmultiplegenomes.RAST.CDS.2874 or Psychrobacter_sp._A19_bc63__testmultiplegenomes.RAST.CDS.2871 or Psychrobacter_sp._A19_bc63__testmultiplegenomes.RAST.CDS.2873 or Psychrobacter_sp._A19_bc63__testmultiplegenomes.RAST.CDS.3286 or Psychrobacter_sp._A19_bc63__testmultiplegenomes.RAST.CDS.73

16. hydrogen transport via diffusion (extracellular to periplasm)
   H2 [cytosol_0] <-> H2 [extracellular_0]
   Genes: unknown gene

17. H2Ot5
   H2O [extracellular_0] <-> H2O [cytosol_0]
   Genes: unknown gene

18. D glucose transport via PEP Pyr PTS
   Phosphoenolpyruvate [cytosol_0] + D-Glucose [extracellular_0] -> Pyruvate [cytosol_0] + D-glucose-6-phosphate [cytosol_0]
   Genes: unknown gene

19. ornithine transport via ABC system, EC 3.6.3.21
   H2O [cytosol_0] + ATP [cytosol_0] + Ornithine [extracellular_0] -> ADP [cytosol_0] + Phosphate [cytosol_0] + Ornithine [cytosol_0] + H+ [cytosol_0]
   Genes: Psychrobacter_sp._A19_bc63__testmultiplegenomes.RAST.CDS.322

20. L-methionine R-oxide transport via ABC system
   H2O [cytosol_0] + ATP [cytosol_0] + L-methionine R-oxide [extracellular_0] -> ADP [cytosol_0] + Phosphate [cytosol_0] + H+ [cytosol_0] + L-methionine R-oxide [cytosol_0]
   Genes: (Psychrobacter_sp._A19_bc63__testmultiplegenomes.RAST.CDS.2865 or Psychrobacter_sp._A19_bc63__testmultiplegenomes.RAST.CDS.2866) and Psychrobacter_sp._A19_bc63__testmultiplegenomes.RAST.CDS.2864

21. Lead (Pb+2) ABC transporter
   H2O [cytosol_0] + ATP [cytosol_0] + Pb [cytosol_0] -> ADP [cytosol_0] + Phosphate [cytosol_0] + H+ [cytosol_0] + Pb [extracellular_0]
   Genes: Psychrobacter_sp._A19_bc63__testmultiplegenomes.RAST.CDS.772 or Psychrobacter_sp._A19_bc63__testmultiplegenomes.RAST.CDS.2533 or Psychrobacter_sp._A19_bc63__testmultiplegenomes.RAST.CDS.806 or Psychrobacter_sp._A19_bc63__testmultiplegenomes.RAST.CDS.3173 or Psychrobacter_sp._A19_bc63__testmultiplegenomes.RAST.CDS.774 or Psychrobacter_sp._A19_bc63__testmultiplegenomes.RAST.CDS.773

22. phosphate ABC transporter permease protein
   PPi [cytosol_0] + H+ [cytosol_0] -> PPi [extracellular_0] + H+ [extracellular_0]
   Genes: Psychrobacter_sp._A19_bc63__testmultiplegenomes.RAST.CDS.1036

23. Cadmium translocating P type ATPase, EC 3.6.3.3, 3.6.3.46, 3.A.3.-.-
   H2O [cytosol_0] + ATP [cytosol_0] + Cd2+ [cytosol_0] -> ADP [cytosol_0] + Phosphate [cytosol_0] + H+ [cytosol_0] + Cd2+ [extracellular_0]
   Genes: Psychrobacter_sp._A19_bc63__testmultiplegenomes.RAST.CDS.773 or Psychrobacter_sp._A19_bc63__testmultiplegenomes.RAST.CDS.774 or Psychrobacter_sp._A19_bc63__testmultiplegenomes.RAST.CDS.3173 or Psychrobacter_sp._A19_bc63__testmultiplegenomes.RAST.CDS.806 or Psychrobacter_sp._A19_bc63__testmultiplegenomes.RAST.CDS.2533 or Psychrobacter_sp._A19_bc63__testmultiplegenomes.RAST.CDS.772

24. Cob(1)alamin transport via ABC system (periplasm), EC 3.6.3.33
   H2O [cytosol_0] + ATP [cytosol_0] + Cbl [extracellular_0] -> ADP [cytosol_0] + Phosphate [cytosol_0] + H+ [cytosol_0] + Cbl [cytosol_0]
   Genes: Psychrobacter_sp._A19_bc63__testmultiplegenomes.RAST.CDS.1295 and Psychrobacter_sp._A19_bc63__testmultiplegenomes.RAST.CDS.1553

25. Urea-ABC transport
   H2O [cytosol_0] + ATP [cytosol_0] + Urea [extracellular_0] -> ADP [cytosol_0] + Phosphate [cytosol_0] + H+ [cytosol_0] + Urea [cytosol_0]
   Genes: Psychrobacter_sp._A19_bc63__testmultiplegenomes.RAST.CDS.1809 or Psychrobacter_sp._A19_bc63__testmultiplegenomes.RAST.CDS.1807 or Psychrobacter_sp._A19_bc63__testmultiplegenomes.RAST.CDS.1810 or Psychrobacter_sp._A19_bc63__testmultiplegenomes.RAST.CDS.1811 or Psychrobacter_sp._A19_bc63__testmultiplegenomes.RAST.CDS.1808

26. calcium transport in/out via proton antiporter, EC 2.A.19.-.-
   Ca2+ [cytosol_0] + H+ [extracellular_0] <-> Ca2+ [extracellular_0] + H+ [cytosol_0]
   Genes: Psychrobacter_sp._A19_bc63__testmultiplegenomes.RAST.CDS.115

27. transport of (r)-3-hydroxybutanoate [extraorganism-cytosol](passive)
   (R)-3-Hydroxybutanoate [extracellular_0] <-> (R)-3-Hydroxybutanoate [cytosol_0]
   Genes: Psychrobacter_sp._A19_bc63__testmultiplegenomes.RAST.CDS.3165 or Psychrobacter_sp._A19_bc63__testmultiplegenomes.RAST.CDS.1058 or Psychrobacter_sp._A19_bc63__testmultiplegenomes.RAST.CDS.1059 or Psychrobacter_sp._A19_bc63__testmultiplegenomes.RAST.CDS.3164

28. nickel transport via ABC system, EC 3.6.3.24, 7.2.2.i
   H2O [cytosol_0] + ATP [cytosol_0] + Ni2+ [extracellular_0] -> ADP [cytosol_0] + Phosphate [cytosol_0] + H+ [cytosol_0] + Ni2+ [cytosol_0]
   Genes: Psychrobacter_sp._A19_bc63__testmultiplegenomes.RAST.CDS.1577

29. NMN permease (periplasm)
   Nicotinamide ribonucleotide [extracellular_0] <-> Nicotinamide ribonucleotide [cytosol_0]
   Genes: Psychrobacter_sp._A19_bc63__testmultiplegenomes.RAST.CDS.1615 or Psychrobacter_sp._A19_bc63__testmultiplegenomes.RAST.CDS.2804

30. nonpolar amino acid transporting ATPase, EC 3.6.3.22
   H2O [cytosol_0] + ATP [cytosol_0] + L-Methionine [extracellular_0] -> ADP [cytosol_0] + Phosphate [cytosol_0] + L-Methionine [cytosol_0] + H+ [cytosol_0]
   Genes: (Psychrobacter_sp._A19_bc63__testmultiplegenomes.RAST.CDS.2864 and (Psychrobacter_sp._A19_bc63__testmultiplegenomes.RAST.CDS.2865 or Psychrobacter_sp._A19_bc63__testmultiplegenomes.RAST.CDS.2866)) or Psychrobacter_sp._A19_bc63__testmultiplegenomes.RAST.CDS.2863

31. L-methionine reversible transport via proton symport
   L-Methionine [extracellular_0] + H+ [extracellular_0] <-> L-Methionine [cytosol_0] + H+ [cytosol_0]
   Genes: unknown gene

32. zinc transport via ABC system, EC 3.A.1.15.-, 7.2.2.s
   H2O [cytosol_0] + ATP [cytosol_0] + Zn2+ [extracellular_0] -> ADP [cytosol_0] + Phosphate [cytosol_0] + Zn2+ [cytosol_0] + H+ [cytosol_0]
   Genes: Psychrobacter_sp._A19_bc63__testmultiplegenomes.RAST.CDS.3228 or Psychrobacter_sp._A19_bc63__testmultiplegenomes.RAST.CDS.3232 or Psychrobacter_sp._A19_bc63__testmultiplegenomes.RAST.CDS.3230

33. ATP phosphohydrolase polar amino acid importing, EC 3.6.3.21
   H2O [cytosol_0] + ATP [cytosol_0] + L-Histidine [extracellular_0] -> ADP [cytosol_0] + Phosphate [cytosol_0] + H+ [cytosol_0] + L-Histidine [cytosol_0]
   Genes: Psychrobacter_sp._A19_bc63__testmultiplegenomes.RAST.CDS.322 or (Psychrobacter_sp._A19_bc63__testmultiplegenomes.RAST.CDS.2047 or Psychrobacter_sp._A19_bc63__testmultiplegenomes.RAST.CDS.2046) or (Psychrobacter_sp._A19_bc63__testmultiplegenomes.RAST.CDS.2046 or Psychrobacter_sp._A19_bc63__testmultiplegenomes.RAST.CDS.2047) or Psychrobacter_sp._A19_bc63__testmultiplegenomes.RAST.CDS.2045

34. HISt2
   H+ [extracellular_0] + L-Histidine [extracellular_0] <-> H+ [cytosol_0] + L-Histidine [cytosol_0]
   Genes: unknown gene

35. D methionine transport via ABC system, EC 7.4.2.j
   H2O [cytosol_0] + ATP [cytosol_0] + D-Methionine [extracellular_0] -> ADP [cytosol_0] + Phosphate [cytosol_0] + H+ [cytosol_0] + D-Methionine [cytosol_0]
   Genes: Psychrobacter_sp._A19_bc63__testmultiplegenomes.RAST.CDS.2864 and (Psychrobacter_sp._A19_bc63__testmultiplegenomes.RAST.CDS.2866 or Psychrobacter_sp._A19_bc63__testmultiplegenomes.RAST.CDS.2865)

36. putrescine transport via ABC system, EC 3.6.3.31
   H2O [cytosol_0] + ATP [cytosol_0] + Putrescine [extracellular_0] -> ADP [cytosol_0] + Phosphate [cytosol_0] + H+ [cytosol_0] + Putrescine [cytosol_0]
   Genes: Psychrobacter_sp._A19_bc63__testmultiplegenomes.RAST.CDS.200 or Psychrobacter_sp._A19_bc63__testmultiplegenomes.RAST.CDS.2938 or Psychrobacter_sp._A19_bc63__testmultiplegenomes.RAST.CDS.202 or Psychrobacter_sp._A19_bc63__testmultiplegenomes.RAST.CDS.201

37. Transport of putrescine extracellular
   Putrescine [extracellular_0] + H+ [extracellular_0] <-> H+ [cytosol_0] + Putrescine [cytosol_0]
   Genes: unknown gene

38. Xanthine ion-coupled transport, EC 2.A.40.-.-
   H+ [extracellular_0] + XAN [extracellular_0] <-> H+ [cytosol_0] + XAN [cytosol_0]
   Genes: Psychrobacter_sp._A19_bc63__testmultiplegenomes.RAST.CDS.3104

39. ATP phosphohydrolase vitamin B12 importing, EC 3.6.3.33
   H2O [cytosol_0] + ATP [cytosol_0] + Vitamin B12r [extracellular_0] -> ADP [cytosol_0] + Phosphate [cytosol_0] + H+ [cytosol_0] + Vitamin B12r [cytosol_0]
   Genes: Psychrobacter_sp._A19_bc63__testmultiplegenomes.RAST.CDS.1295

40. Heme transport via ABC system
   H2O [cytosol_0] + ATP [cytosol_0] + Heme [extracellular_0] -> ADP [cytosol_0] + Phosphate [cytosol_0] + Heme [cytosol_0] + H+ [cytosol_0]
   Genes: Psychrobacter_sp._A19_bc63__testmultiplegenomes.RAST.CDS.2873 or Psychrobacter_sp._A19_bc63__testmultiplegenomes.RAST.CDS.2872 or Psychrobacter_sp._A19_bc63__testmultiplegenomes.RAST.CDS.2874 or Psychrobacter_sp._A19_bc63__testmultiplegenomes.RAST.CDS.2871

41. ATP phosphohydrolase polar amino acid importing, EC 3.6.3.21
   H2O [cytosol_0] + ATP [cytosol_0] + L-Aspartate [extracellular_0] -> ADP [cytosol_0] + Phosphate [cytosol_0] + L-Aspartate [cytosol_0] + H+ [cytosol_0]
   Genes: Psychrobacter_sp._A19_bc63__testmultiplegenomes.RAST.CDS.339 or Psychrobacter_sp._A19_bc63__testmultiplegenomes.RAST.CDS.337 or Psychrobacter_sp._A19_bc63__testmultiplegenomes.RAST.CDS.338 or Psychrobacter_sp._A19_bc63__testmultiplegenomes.RAST.CDS.336

42. Aspartate-H+ symport
   H+ [extracellular_0] + L-Aspartate [extracellular_0] <-> L-Aspartate [cytosol_0] + H+ [cytosol_0]
   Genes: unknown gene

43. K plus importing ATPase, EC 3.6.3.10, 3.6.3.12, 7.2.2.d
   H2O [cytosol_0] + ATP [cytosol_0] + K+ [extracellular_0] -> ADP [cytosol_0] + Phosphate [cytosol_0] + H+ [cytosol_0] + K+ [cytosol_0]
   Genes: (Psychrobacter_sp._A19_bc63__testmultiplegenomes.RAST.CDS.908 or Psychrobacter_sp._A19_bc63__testmultiplegenomes.RAST.CDS.909) or Psychrobacter_sp._A19_bc63__testmultiplegenomes.RAST.CDS.907 or Psychrobacter_sp._A19_bc63__testmultiplegenomes.RAST.CDS.910

44. acetoacetate transport via proton symport
   H+ [extracellular_0] + Acetoacetate [extracellular_0] <-> H+ [cytosol_0] + Acetoacetate [cytosol_0]
   Genes: Psychrobacter_sp._A19_bc63__testmultiplegenomes.RAST.CDS.2055 or Psychrobacter_sp._A19_bc63__testmultiplegenomes.RAST.CDS.2053 or Psychrobacter_sp._A19_bc63__testmultiplegenomes.RAST.CDS.2054

45. Butyrate transport via proton symport reversible
   H+ [extracellular_0] + Butyrate [extracellular_0] <-> H+ [cytosol_0] + Butyrate [cytosol_0]
   Genes: Psychrobacter_sp._A19_bc63__testmultiplegenomes.RAST.CDS.2053 or Psychrobacter_sp._A19_bc63__testmultiplegenomes.RAST.CDS.2054 or Psychrobacter_sp._A19_bc63__testmultiplegenomes.RAST.CDS.2055

46. sulfate transporting ATPase, EC 3.6.3.25
   H2O [cytosol_0] + ATP [cytosol_0] + Sulfate [extracellular_0] -> ADP [cytosol_0] + Phosphate [cytosol_0] + Sulfate [cytosol_0] + H+ [cytosol_0]
   Genes: Psychrobacter_sp._A19_bc63__testmultiplegenomes.RAST.CDS.1657 and (Psychrobacter_sp._A19_bc63__testmultiplegenomes.RAST.CDS.1655 or Psychrobacter_sp._A19_bc63__testmultiplegenomes.RAST.CDS.1654) and Psychrobacter_sp._A19_bc63__testmultiplegenomes.RAST.CDS.1656 and (Psychrobacter_sp._A19_bc63__testmultiplegenomes.RAST.CDS.1652 or Psychrobacter_sp._A19_bc63__testmultiplegenomes.RAST.CDS.1653)

47. ATP phosphohydrolase ferric ion transporting, EC 3.6.3.30, 7.2.2.e
   H2O [cytosol_0] + ATP [cytosol_0] + fe3 [extracellular_0] -> ADP [cytosol_0] + Phosphate [cytosol_0] + H+ [cytosol_0] + fe3 [cytosol_0]
   Genes: unknown gene

48. Glycine betaine transport via proton symport reversible, EC 2.A.1.6.-
   H+ [extracellular_0] + BET [extracellular_0] <-> H+ [cytosol_0] + BET [cytosol_0]
   Genes: Psychrobacter_sp._A19_bc63__testmultiplegenomes.RAST.CDS.2162

49. cobalt (Co+2) transport via diffusion (extracellular to periplasm)
   Co2+ [cytosol_0] <-> Co2+ [extracellular_0]
   Genes: Psychrobacter_sp._A19_bc63__testmultiplegenomes.RAST.CDS.2469

50. L-methionine S-oxide transport via ABC system
   H2O [cytosol_0] + ATP [cytosol_0] + L-Methionine S-oxide [extracellular_0] -> ADP [cytosol_0] + Phosphate [cytosol_0] + H+ [cytosol_0] + L-Methionine S-oxide [cytosol_0]
   Genes: Psychrobacter_sp._A19_bc63__testmultiplegenomes.RAST.CDS.2864 and (Psychrobacter_sp._A19_bc63__testmultiplegenomes.RAST.CDS.2865 or Psychrobacter_sp._A19_bc63__testmultiplegenomes.RAST.CDS.2866)

51. Mercury (Hg+2) ABC transporter (periplasm)
   H2O [cytosol_0] + ATP [cytosol_0] + Hg2+ [cytosol_0] -> ADP [cytosol_0] + Phosphate [cytosol_0] + H+ [cytosol_0] + Hg2+ [extracellular_0]
   Genes: Psychrobacter_sp._A19_bc63__testmultiplegenomes.RAST.CDS.772 or Psychrobacter_sp._A19_bc63__testmultiplegenomes.RAST.CDS.806 or Psychrobacter_sp._A19_bc63__testmultiplegenomes.RAST.CDS.2533 or Psychrobacter_sp._A19_bc63__testmultiplegenomes.RAST.CDS.774 or Psychrobacter_sp._A19_bc63__testmultiplegenomes.RAST.CDS.3173 or Psychrobacter_sp._A19_bc63__testmultiplegenomes.RAST.CDS.773

52. thiosulfate transport via ABC system, EC 3.6.3.25, 7.3.2.d
   H2O [cytosol_0] + ATP [cytosol_0] + H2S2O3 [extracellular_0] -> ADP [cytosol_0] + Phosphate [cytosol_0] + H+ [cytosol_0] + H2S2O3 [cytosol_0]
   Genes: Psychrobacter_sp._A19_bc63__testmultiplegenomes.RAST.CDS.1657 or (Psychrobacter_sp._A19_bc63__testmultiplegenomes.RAST.CDS.1653 or Psychrobacter_sp._A19_bc63__testmultiplegenomes.RAST.CDS.1652)

53. Vitamin ABC transport
   H2O [cytosol_0] + ATP [cytosol_0] + Vitamin B12 [extracellular_0] -> ADP [cytosol_0] + Phosphate [cytosol_0] + H+ [cytosol_0] + Vitamin B12 [cytosol_0]
   Genes: Psychrobacter_sp._A19_bc63__testmultiplegenomes.RAST.CDS.1295

54. choline transport via proton symport (periplasm)
   H+ [extracellular_0] + Choline [extracellular_0] <-> H+ [cytosol_0] + Choline [cytosol_0]
   Genes: Psychrobacter_sp._A19_bc63__testmultiplegenomes.RAST.CDS.2479 or Psychrobacter_sp._A19_bc63__testmultiplegenomes.RAST.CDS.2089 or Psychrobacter_sp._A19_bc63__testmultiplegenomes.RAST.CDS.2088 or Psychrobacter_sp._A19_bc63__testmultiplegenomes.RAST.CDS.1202 or Psychrobacter_sp._A19_bc63__testmultiplegenomes.RAST.CDS.2480

55. Uracil permease, EC 2.A.40.-.-
   H+ [extracellular_0] + Uracil [extracellular_0] <-> H+ [cytosol_0] + Uracil [cytosol_0]
   Genes: Psychrobacter_sp._A19_bc63__testmultiplegenomes.RAST.CDS.895 or (Psychrobacter_sp._A19_bc63__testmultiplegenomes.RAST.CDS.1886 or Psychrobacter_sp._A19_bc63__testmultiplegenomes.RAST.CDS.1887)

56. Methanol diffusion
   Methanol [extracellular_0] <-> Methanol [cytosol_0]
   Genes: unknown gene

57. Potassium uptake, EC 1.A.1.-.-
   K+ [extracellular_0] <-> K+ [cytosol_0]
   Genes: Psychrobacter_sp._A19_bc63__testmultiplegenomes.RAST.CDS.1554 or Psychrobacter_sp._A19_bc63__testmultiplegenomes.RAST.CDS.1420 or Psychrobacter_sp._A19_bc63__testmultiplegenomes.RAST.CDS.3424

58. thymine transport in/out via proton symport
   H+ [extracellular_0] + Thymine [extracellular_0] <-> H+ [cytosol_0] + Thymine [cytosol_0]
   Genes: (Psychrobacter_sp._A19_bc63__testmultiplegenomes.RAST.CDS.1886 or Psychrobacter_sp._A19_bc63__testmultiplegenomes.RAST.CDS.1887) or Psychrobacter_sp._A19_bc63__testmultiplegenomes.RAST.CDS.895

59. L-cystine transport via ABC system, EC 3.A.1.3.-
   H2O [cytosol_0] + ATP [cytosol_0] + L-Cystine [extracellular_0] <-> ADP [cytosol_0] + Phosphate [cytosol_0] + H+ [cytosol_0] + L-Cystine [cytosol_0]
   Genes: Psychrobacter_sp._A19_bc63__testmultiplegenomes.RAST.CDS.2606 or Psychrobacter_sp._A19_bc63__testmultiplegenomes.RAST.CDS.2607 or Psychrobacter_sp._A19_bc63__testmultiplegenomes.RAST.CDS.2608

60. Adenosylcobalamin transport via ABC system (periplasm), EC 3.6.3.33
   H2O [cytosol_0] + ATP [cytosol_0] + Calomide [extracellular_0] -> ADP [cytosol_0] + Phosphate [cytosol_0] + H+ [cytosol_0] + Calomide [cytosol_0]
   Genes: Psychrobacter_sp._A19_bc63__testmultiplegenomes.RAST.CDS.1295

61. Nicotinate transport Plasma membrane
   Niacin [extracellular_0] <-> Niacin [cytosol_0]
   Genes: unknown gene

62. Branched chain amino acid:H+ symporter (Isoleucine)
   L-Isoleucine [extracellular_0] + H+ [extracellular_0] <-> L-Isoleucine [cytosol_0] + H+ [cytosol_0]
   Genes: unknown gene

63. TYRt6, EC 2.A.3.1.-
   L-Tyrosine [extracellular_0] + H+ [extracellular_0] <-> H+ [cytosol_0] + L-Tyrosine [cytosol_0]
   Genes: unknown gene

64. glycine transport in/out via proton symport, EC 2.A.3.1.-
   Glycine [extracellular_0] + H+ [extracellular_0] <-> H+ [cytosol_0] + Glycine [cytosol_0]
   Genes: unknown gene

65. L-tryptophan transport in via proton symport, EC 2.A.3.1.-
   L-Tryptophan [extracellular_0] + H+ [extracellular_0] <-> H+ [cytosol_0] + L-Tryptophan [cytosol_0]
   Genes: unknown gene

66. SERt2, EC 2.A.42.-.-
   L-Serine [extracellular_0] + H+ [extracellular_0] <-> H+ [cytosol_0] + L-Serine [cytosol_0]
   Genes: unknown gene

67. THRt2
   H+ [extracellular_0] + L-Threonine [extracellular_0] <-> H+ [cytosol_0] + L-Threonine [cytosol_0]
   Genes: unknown gene

68. L-alanine transport in via proton symport
   L-Alanine [extracellular_0] + H+ [extracellular_0] <-> H+ [cytosol_0] + L-Alanine [cytosol_0]
   Genes: unknown gene

69. PHEt6, EC 2.A.3.1.-
   H+ [extracellular_0] + L-Phenylalanine [extracellular_0] <-> L-Phenylalanine [cytosol_0] + H+ [cytosol_0]
   Genes: unknown gene

70. riboflavin transport in via proton symport
   H+ [extracellular_0] + Riboflavin [extracellular_0] <-> Riboflavin [cytosol_0] + H+ [cytosol_0]
   Genes: unknown gene

71. Thiamine transporter
   H+ [extracellular_0] + Thiamin [extracellular_0] <-> H+ [cytosol_0] + Thiamin [cytosol_0]
   Genes: unknown gene

72. Branched chain amino acid:H+ symporter (Leucine)
   L-Leucine [extracellular_0] + H+ [extracellular_0] <-> L-Leucine [cytosol_0] + H+ [cytosol_0]
   Genes: unknown gene

73. L-asparagine transport in via proton symport
   H+ [extracellular_0] + L-Asparagine [extracellular_0] <-> L-Asparagine [cytosol_0] + H+ [cytosol_0]
   Genes: unknown gene

74. Pyridoxal transport
   Pyridoxal [extracellular_0] <-> Pyridoxal [cytosol_0]
   Genes: unknown gene

75. folate transport via proton simport
   Folate [extracellular_0] + H+ [extracellular_0] <-> Folate [cytosol_0] + H+ [cytosol_0]
   Genes: unknown gene

76. Biotin uptake
   BIOT [extracellular_0] + H+ [extracellular_0] <-> H+ [cytosol_0] + BIOT [cytosol_0]
   Genes: unknown gene

77. ARGt2
   L-Arginine [extracellular_0] + H+ [extracellular_0] <-> H+ [cytosol_0] + L-Arginine [cytosol_0]
   Genes: unknown gene

78. L-cysteine reversible transport via proton symport
   H+ [extracellular_0] + L-Cysteine [extracellular_0] <-> L-Cysteine [cytosol_0] + H+ [cytosol_0]
   Genes: unknown gene

79. S adenosylmethionine permease SAM3
   S-Adenosyl-L-methionine [extracellular_0] + H+ [extracellular_0] <-> H+ [cytosol_0] + S-Adenosyl-L-methionine [cytosol_0]
   Genes: unknown gene

80. L-valine transport in via proton symport
   L-Valine [extracellular_0] + H+ [extracellular_0] <-> L-Valine [cytosol_0] + H+ [cytosol_0]
   Genes: unknown gene

81. L-glutamine reversible transport via proton symport
   L-Glutamine [extracellular_0] + H+ [extracellular_0] <-> L-Glutamine [cytosol_0] + H+ [cytosol_0]
   Genes: unknown gene

82. Tetradecanoate transport via proton symport
   H+ [extracellular_0] + Myristic acid [extracellular_0] -> Myristic acid [cytosol_0] + H+ [cytosol_0]
   Genes: unknown gene

83. 1,2 diacylglycerol transport via flipping (periplasm to cytoplasm, n-C18:0)
   1,2-Diacyl-sn-glycerol dioctadecanoyl [extracellular_0] -> 1,2-Diacyl-sn-glycerol dioctadecanoyl [cytosol_0]
   Genes: unknown gene

84. Chlorideproton antiport
   H+ [cytosol_0] + 2 Cl- [extracellular_0] -> H+ [extracellular_0] + 2 Cl- [cytosol_0]
   Genes: unknown gene

85. manganese transport in via proton symport, EC 2.A.55.-.-
   Mn2+ [extracellular_0] + H+ [extracellular_0] -> Mn2+ [cytosol_0] + H+ [cytosol_0]
   Genes: unknown gene

86. Copper transporting ATPase, EC 3.6.3.-, 3.6.3.4, 3.A.3.-.-
   H2O [cytosol_0] + ATP [cytosol_0] + Cu2+ [cytosol_0] -> ADP [cytosol_0] + Phosphate [cytosol_0] + Cu2+ [extracellular_0] + H+ [cytosol_0]
   Genes: Psychrobacter_sp._A19_bc63__testmultiplegenomes.RAST.CDS.2533 or Psychrobacter_sp._A19_bc63__testmultiplegenomes.RAST.CDS.806 or Psychrobacter_sp._A19_bc63__testmultiplegenomes.RAST.CDS.772 or Psychrobacter_sp._A19_bc63__testmultiplegenomes.RAST.CDS.2252 or Psychrobacter_sp._A19_bc63__testmultiplegenomes.RAST.CDS.774 or Psychrobacter_sp._A19_bc63__testmultiplegenomes.RAST.CDS.3173 or Psychrobacter_sp._A19_bc63__testmultiplegenomes.RAST.CDS.2250 or Psychrobacter_sp._A19_bc63__testmultiplegenomes.RAST.CDS.773 or Psychrobacter_sp._A19_bc63__testmultiplegenomes.RAST.CDS.2251

87. Copper transport via ABC system
   H2O [cytosol_0] + ATP [cytosol_0] + Cu2+ [extracellular_0] -> ADP [cytosol_0] + Phosphate [cytosol_0] + Cu2+ [cytosol_0] + H+ [cytosol_0]
   Genes: Psychrobacter_sp._A19_bc63__testmultiplegenomes.RAST.CDS.773 or Psychrobacter_sp._A19_bc63__testmultiplegenomes.RAST.CDS.2251 or Psychrobacter_sp._A19_bc63__testmultiplegenomes.RAST.CDS.2250 or Psychrobacter_sp._A19_bc63__testmultiplegenomes.RAST.CDS.2252 or Psychrobacter_sp._A19_bc63__testmultiplegenomes.RAST.CDS.774 or Psychrobacter_sp._A19_bc63__testmultiplegenomes.RAST.CDS.3173 or Psychrobacter_sp._A19_bc63__testmultiplegenomes.RAST.CDS.806 or Psychrobacter_sp._A19_bc63__testmultiplegenomes.RAST.CDS.2533 or Psychrobacter_sp._A19_bc63__testmultiplegenomes.RAST.CDS.772

88. Na plus Proline L symporter
   L-Proline [extracellular_0] + Na+ [extracellular_0] <-> L-Proline [cytosol_0] + Na+ [cytosol_0]
   Genes: Psychrobacter_sp._A19_bc63__testmultiplegenomes.RAST.CDS.1086 or Psychrobacter_sp._A19_bc63__testmultiplegenomes.RAST.CDS.1087

89. L-proline transport via diffusion (extracellular to periplasm)
   L-Proline [cytosol_0] -> L-Proline [extracellular_0]
   Genes: Psychrobacter_sp._A19_bc63__testmultiplegenomes.RAST.CDS.2162

90. nonpolar amino acid transporting ATPase, EC 3.6.3.22
   H2O [cytosol_0] + ATP [cytosol_0] + L-Proline [extracellular_0] -> ADP [cytosol_0] + Phosphate [cytosol_0] + H+ [cytosol_0] + L-Proline [cytosol_0]
   Genes: (Psychrobacter_sp._A19_bc63__testmultiplegenomes.RAST.CDS.2047 or Psychrobacter_sp._A19_bc63__testmultiplegenomes.RAST.CDS.2046) or (Psychrobacter_sp._A19_bc63__testmultiplegenomes.RAST.CDS.2046 or Psychrobacter_sp._A19_bc63__testmultiplegenomes.RAST.CDS.2047) or Psychrobacter_sp._A19_bc63__testmultiplegenomes.RAST.CDS.2045

91. L-proline transport in via proton symport
   H+ [cytosol_0] + L-Proline [cytosol_0] -> H+ [extracellular_0] + L-Proline [extracellular_0]
   Genes: Psychrobacter_sp._A19_bc63__testmultiplegenomes.RAST.CDS.2162

92. Na plus glutamate symport
   L-Glutamate [extracellular_0] + Na+ [extracellular_0] <-> L-Glutamate [cytosol_0] + Na+ [cytosol_0]
   Genes: Psychrobacter_sp._A19_bc63__testmultiplegenomes.RAST.CDS.315

93. GLUt2
   H+ [cytosol_0] + L-Glutamate [cytosol_0] -> L-Glutamate [extracellular_0] + H+ [extracellular_0]
   Genes: unknown gene

94. ATP phosphohydrolase polar amino acid importing, EC 3.6.3.21
   H2O [cytosol_0] + ATP [cytosol_0] + L-Glutamate [extracellular_0] -> ADP [cytosol_0] + Phosphate [cytosol_0] + L-Glutamate [cytosol_0] + H+ [cytosol_0]
   Genes: Psychrobacter_sp._A19_bc63__testmultiplegenomes.RAST.CDS.339 or Psychrobacter_sp._A19_bc63__testmultiplegenomes.RAST.CDS.337 or Psychrobacter_sp._A19_bc63__testmultiplegenomes.RAST.CDS.338 or Psychrobacter_sp._A19_bc63__testmultiplegenomes.RAST.CDS.336

95. spermidine transport via ABC system, EC 3.6.3.31
   H2O [cytosol_0] + ATP [cytosol_0] + Spermidine [extracellular_0] -> ADP [cytosol_0] + Phosphate [cytosol_0] + H+ [cytosol_0] + Spermidine [cytosol_0]
   Genes: Psychrobacter_sp._A19_bc63__testmultiplegenomes.RAST.CDS.200 or Psychrobacter_sp._A19_bc63__testmultiplegenomes.RAST.CDS.2938 or Psychrobacter_sp._A19_bc63__testmultiplegenomes.RAST.CDS.202 or Psychrobacter_sp._A19_bc63__testmultiplegenomes.RAST.CDS.201

96. spermidine transport in via proton antiport
   Spermidine [cytosol_0] + H+ [extracellular_0] <-> Spermidine [extracellular_0] + H+ [cytosol_0]
   Genes: unknown gene

97. Pantothenate sodium symporter (periplasm)
   PAN [extracellular_0] + Na+ [extracellular_0] <-> PAN [cytosol_0] + Na+ [cytosol_0]
   Genes: Psychrobacter_sp._A19_bc63__testmultiplegenomes.RAST.CDS.917

98. Pantothenate reversible transport via proton symport
   PAN [cytosol_0] + H+ [cytosol_0] -> H+ [extracellular_0] + PAN [extracellular_0]
   Genes: unknown gene

99. ATP phosphohydrolase polar amino acid importing, EC 3.6.3.21
   H2O [cytosol_0] + ATP [cytosol_0] + L-Lysine [extracellular_0] -> ADP [cytosol_0] + Phosphate [cytosol_0] + L-Lysine [cytosol_0] + H+ [cytosol_0]
   Genes: Psychrobacter_sp._A19_bc63__testmultiplegenomes.RAST.CDS.322

100. L lysine transport out via proton antiport reversible
   L-Lysine [cytosol_0] + H+ [extracellular_0] <-> L-Lysine [extracellular_0] + H+ [cytosol_0]
   Genes: Psychrobacter_sp._A19_bc63__testmultiplegenomes.RAST.CDS.3300

101. Mg2 plus importing ATPase, EC 3.6.3.2, 7.2.2.m
   H2O [cytosol_0] + ATP [cytosol_0] + Mg [extracellular_0] -> ADP [cytosol_0] + Phosphate [cytosol_0] + H+ [cytosol_0] + Mg [cytosol_0]
   Genes: unknown gene

102. magnesium transport in/out via permease (no H+), EC 1.A.35.-.-
   Mg [cytosol_0] <-> Mg [extracellular_0]
   Genes: Psychrobacter_sp._A19_bc63__testmultiplegenomes.RAST.CDS.2469

103. Na+/malate symporter
   L-Malate [extracellular_0] + Na+ [extracellular_0] <-> L-Malate [cytosol_0] + Na+ [cytosol_0]
   Genes: Psychrobacter_sp._A19_bc63__testmultiplegenomes.RAST.CDS.2735

104. Maltose permease MAL31, EC 2.A.56.-.-
   H+ [cytosol_0] + L-Malate [cytosol_0] -> H+ [extracellular_0] + L-Malate [extracellular_0]
   Genes: Psychrobacter_sp._A19_bc63__testmultiplegenomes.RAST.CDS.2735

Genes: Psychrobacter_sp._A19_bc63__testmultiplegenomes.RAST.CDS.2317, Psychrobacter_sp._A19_bc63__testmultiplegenomes.RAST.CDS.644, Psychrobacter_sp._A19_bc63__testmultiplegenomes.RAST.CDS.645, Psychrobacter_sp._A19_bc63__testmultiplegenomes.RAST.CDS.646, Psychrobacter_sp._A19_bc63__testmultiplegenomes.RAST.CDS.643, Psychrobacter_sp._A19_bc63__testmultiplegenomes.RAST.CDS.1142, Psychrobacter_sp._A19_bc63__testmultiplegenomes.RAST.CDS.3246, Psychrobacter_sp._A19_bc63__testmultiplegenomes.RAST.CDS.3663, Psychrobacter_sp._A19_bc63__testmultiplegenomes.RAST.CDS.3662, Psychrobacter_sp._A19_bc63__testmultiplegenomes.RAST.CDS.3664, Psychrobacter_sp._A19_bc63__testmultiplegenomes.RAST.CDS.3666, Psychrobacter_sp._A19_bc63__testmultiplegenomes.RAST.CDS.3667, Psychrobacter_sp._A19_bc63__testmultiplegenomes.RAST.CDS.3665, Psychrobacter_sp._A19_bc63__testmultiplegenomes.RAST.CDS.690, Psychrobacter_sp._A19_bc63__testmultiplegenomes.RAST.CDS.705, Psychrobacter_sp._A19_bc63__testmultiplegenomes.RAST.CDS.704, Psychrobacter_sp._A19_bc63__testmultiplegenomes.RAST.CDS.701, Psychrobacter_sp._A19_bc63__testmultiplegenomes.RAST.CDS.707, Psychrobacter_sp._A19_bc63__testmultiplegenomes.RAST.CDS.702, Psychrobacter_sp._A19_bc63__testmultiplegenomes.RAST.CDS.693, Psychrobacter_sp._A19_bc63__testmultiplegenomes.RAST.CDS.692, Psychrobacter_sp._A19_bc63__testmultiplegenomes.RAST.CDS.694, Psychrobacter_sp._A19_bc63__testmultiplegenomes.RAST.CDS.703, Psychrobacter_sp._A19_bc63__testmultiplegenomes.RAST.CDS.700, Psychrobacter_sp._A19_bc63__testmultiplegenomes.RAST.CDS.697, Psychrobacter_sp._A19_bc63__testmultiplegenomes.RAST.CDS.698, Psychrobacter_sp._A19_bc63__testmultiplegenomes.RAST.CDS.699, Psychrobacter_sp._A19_bc63__testmultiplegenomes.RAST.CDS.691, Psychrobacter_sp._A19_bc63__testmultiplegenomes.RAST.CDS.706, Psychrobacter_sp._A19_bc63__testmultiplegenomes.RAST.CDS.696, Psychrobacter_sp._A19_bc63__testmultiplegenomes.RAST.CDS.695, Psychrobacter_sp._A19_bc63__testmultiplegenomes.RAST.CDS.1683, Psychrobacter_sp._A19_bc63__testmultiplegenomes.RAST.CDS.2533, Psychrobacter_sp._A19_bc63__testmultiplegenomes.RAST.CDS.806, Psychrobacter_sp._A19_bc63__testmultiplegenomes.RAST.CDS.772, Psychrobacter_sp._A19_bc63__testmultiplegenomes.RAST.CDS.2252, Psychrobacter_sp._A19_bc63__testmultiplegenomes.RAST.CDS.774, Psychrobacter_sp._A19_bc63__testmultiplegenomes.RAST.CDS.3173, Psychrobacter_sp._A19_bc63__testmultiplegenomes.RAST.CDS.2250, Psychrobacter_sp._A19_bc63__testmultiplegenomes.RAST.CDS.773, Psychrobacter_sp._A19_bc63__testmultiplegenomes.RAST.CDS.2251, Psychrobacter_sp._A19_bc63__testmultiplegenomes.RAST.CDS.1036, Psychrobacter_sp._A19_bc63__testmultiplegenomes.RAST.CDS.1801, Psychrobacter_sp._A19_bc63__testmultiplegenomes.RAST.CDS.1800, Psychrobacter_sp._A19_bc63__testmultiplegenomes.RAST.CDS.2735, Psychrobacter_sp._A19_bc63__testmultiplegenomes.RAST.CDS.2820, Psychrobacter_sp._A19_bc63__testmultiplegenomes.RAST.CDS.3242, Psychrobacter_sp._A19_bc63__testmultiplegenomes.RAST.CDS.3243, Psychrobacter_sp._A19_bc63__testmultiplegenomes.RAST.CDS.2819, Psychrobacter_sp._A19_bc63__testmultiplegenomes.RAST.CDS.1802, Psychrobacter_sp._A19_bc63__testmultiplegenomes.RAST.CDS.1805, Psychrobacter_sp._A19_bc63__testmultiplegenomes.RAST.CDS.2188, Psychrobacter_sp._A19_bc63__testmultiplegenomes.RAST.CDS.1301, Psychrobacter_sp._A19_bc63__testmultiplegenomes.RAST.CDS.3659, Psychrobacter_sp._A19_bc63__testmultiplegenomes.RAST.CDS.3660, Psychrobacter_sp._A19_bc63__testmultiplegenomes.RAST.CDS.1194, Psychrobacter_sp._A19_bc63__testmultiplegenomes.RAST.CDS.3321, Psychrobacter_sp._A19_bc63__testmultiplegenomes.RAST.CDS.2885, Psychrobacter_sp._A19_bc63__testmultiplegenomes.RAST.CDS.2872, Psychrobacter_sp._A19_bc63__testmultiplegenomes.RAST.CDS.2874, Psychrobacter_sp._A19_bc63__testmultiplegenomes.RAST.CDS.2871, Psychrobacter_sp._A19_bc63__testmultiplegenomes.RAST.CDS.2873, Psychrobacter_sp._A19_bc63__testmultiplegenomes.RAST.CDS.3286, Psychrobacter_sp._A19_bc63__testmultiplegenomes.RAST.CDS.73, Psychrobacter_sp._A19_bc63__testmultiplegenomes.RAST.CDS.322, Psychrobacter_sp._A19_bc63__testmultiplegenomes.RAST.CDS.2865, Psychrobacter_sp._A19_bc63__testmultiplegenomes.RAST.CDS.2866, Psychrobacter_sp._A19_bc63__testmultiplegenomes.RAST.CDS.2864, Psychrobacter_sp._A19_bc63__testmultiplegenomes.RAST.CDS.1086, Psychrobacter_sp._A19_bc63__testmultiplegenomes.RAST.CDS.1087, Psychrobacter_sp._A19_bc63__testmultiplegenomes.RAST.CDS.1295, Psychrobacter_sp._A19_bc63__testmultiplegenomes.RAST.CDS.1553, Psychrobacter_sp._A19_bc63__testmultiplegenomes.RAST.CDS.315, Psychrobacter_sp._A19_bc63__testmultiplegenomes.RAST.CDS.1809, Psychrobacter_sp._A19_bc63__testmultiplegenomes.RAST.CDS.1807, Psychrobacter_sp._A19_bc63__testmultiplegenomes.RAST.CDS.1810, Psychrobacter_sp._A19_bc63__testmultiplegenomes.RAST.CDS.1811, Psychrobacter_sp._A19_bc63__testmultiplegenomes.RAST.CDS.1808, Psychrobacter_sp._A19_bc63__testmultiplegenomes.RAST.CDS.115, Psychrobacter_sp._A19_bc63__testmultiplegenomes.RAST.CDS.3165, Psychrobacter_sp._A19_bc63__testmultiplegenomes.RAST.CDS.1058, Psychrobacter_sp._A19_bc63__testmultiplegenomes.RAST.CDS.1059, Psychrobacter_sp._A19_bc63__testmultiplegenomes.RAST.CDS.3164, Psychrobacter_sp._A19_bc63__testmultiplegenomes.RAST.CDS.1577, Psychrobacter_sp._A19_bc63__testmultiplegenomes.RAST.CDS.1615, Psychrobacter_sp._A19_bc63__testmultiplegenomes.RAST.CDS.2804, Psychrobacter_sp._A19_bc63__testmultiplegenomes.RAST.CDS.2863, Psychrobacter_sp._A19_bc63__testmultiplegenomes.RAST.CDS.3228, Psychrobacter_sp._A19_bc63__testmultiplegenomes.RAST.CDS.3232, Psychrobacter_sp._A19_bc63__testmultiplegenomes.RAST.CDS.3230, Psychrobacter_sp._A19_bc63__testmultiplegenomes.RAST.CDS.2047, Psychrobacter_sp._A19_bc63__testmultiplegenomes.RAST.CDS.2046, Psychrobacter_sp._A19_bc63__testmultiplegenomes.RAST.CDS.2045, Psychrobacter_sp._A19_bc63__testmultiplegenomes.RAST.CDS.200, Psychrobacter_sp._A19_bc63__testmultiplegenomes.RAST.CDS.2938, Psychrobacter_sp._A19_bc63__testmultiplegenomes.RAST.CDS.202, Psychrobacter_sp._A19_bc63__testmultiplegenomes.RAST.CDS.201, Psychrobacter_sp._A19_bc63__testmultiplegenomes.RAST.CDS.917, Psychrobacter_sp._A19_bc63__testmultiplegenomes.RAST.CDS.3104, Psychrobacter_sp._A19_bc63__testmultiplegenomes.RAST.CDS.339, Psychrobacter_sp._A19_bc63__testmultiplegenomes.RAST.CDS.337, Psychrobacter_sp._A19_bc63__testmultiplegenomes.RAST.CDS.338, Psychrobacter_sp._A19_bc63__testmultiplegenomes.RAST.CDS.336, Psychrobacter_sp._A19_bc63__testmultiplegenomes.RAST.CDS.908, Psychrobacter_sp._A19_bc63__testmultiplegenomes.RAST.CDS.909, Psychrobacter_sp._A19_bc63__testmultiplegenomes.RAST.CDS.907, Psychrobacter_sp._A19_bc63__testmultiplegenomes.RAST.CDS.910, Psychrobacter_sp._A19_bc63__testmultiplegenomes.RAST.CDS.2055, Psychrobacter_sp._A19_bc63__testmultiplegenomes.RAST.CDS.2053, Psychrobacter_sp._A19_bc63__testmultiplegenomes.RAST.CDS.2054, Psychrobacter_sp._A19_bc63__testmultiplegenomes.RAST.CDS.1657, Psychrobacter_sp._A19_bc63__testmultiplegenomes.RAST.CDS.1655, Psychrobacter_sp._A19_bc63__testmultiplegenomes.RAST.CDS.1654, Psychrobacter_sp._A19_bc63__testmultiplegenomes.RAST.CDS.1656, Psychrobacter_sp._A19_bc63__testmultiplegenomes.RAST.CDS.1652, Psychrobacter_sp._A19_bc63__testmultiplegenomes.RAST.CDS.1653, Psychrobacter_sp._A19_bc63__testmultiplegenomes.RAST.CDS.2162, Psychrobacter_sp._A19_bc63__testmultiplegenomes.RAST.CDS.2469, Psychrobacter_sp._A19_bc63__testmultiplegenomes.RAST.CDS.2479, Psychrobacter_sp._A19_bc63__testmultiplegenomes.RAST.CDS.2089, Psychrobacter_sp._A19_bc63__testmultiplegenomes.RAST.CDS.2088, Psychrobacter_sp._A19_bc63__testmultiplegenomes.RAST.CDS.1202, Psychrobacter_sp._A19_bc63__testmultiplegenomes.RAST.CDS.2480, Psychrobacter_sp._A19_bc63__testmultiplegenomes.RAST.CDS.895, Psychrobacter_sp._A19_bc63__testmultiplegenomes.RAST.CDS.1886, Psychrobacter_sp._A19_bc63__testmultiplegenomes.RAST.CDS.1887, Psychrobacter_sp._A19_bc63__testmultiplegenomes.RAST.CDS.1554, Psychrobacter_sp._A19_bc63__testmultiplegenomes.RAST.CDS.1420, Psychrobacter_sp._A19_bc63__testmultiplegenomes.RAST.CDS.3424, Psychrobacter_sp._A19_bc63__testmultiplegenomes.RAST.CDS.3300, Psychrobacter_sp._A19_bc63__testmultiplegenomes.RAST.CDS.2606, Psychrobacter_sp._A19_bc63__testmultiplegenomes.RAST.CDS.2607, Psychrobacter_sp._A19_bc63__testmultiplegenomes.RAST.CDS.2608

Subsystem: Transport